1392476.3 (emmamglass/PATHGENN): Purine metabolism
Organism: Staphylococcus aureus subsp. aureus 6850
80 reactions and 76 genes.
The model file names no subsystems; reactions are grouped by the subsystem or pathway that their identifiers have in BiGG, VMH, KEGG or MetaCyc, so a group may be only a fragment of its pathway.
The model names genes by KEGG entries, such as mmal:CKJ54_13250. These are probably homologs, not this organism's own genes.

- APS + ATP => Sulfate + AppppA + H+ in the cytosol. APS:ATP adenylyltransferase (EC 2.7.7.53), encoded by mmal:CKJ54_13250.
- ATP + ADP => Phosphate + H+ + AppppA in the cytosol. ADP:ATP adenylyltransferase (EC 2.7.7.53), encoded by mmal:CKJ54_13250.
- 2',3'-Cyclic GMP + H2O <=> Gp + H+ in the cytosol. 2',3'-Cyclic GMP 3'-nucleotidohydrolase (EC 3.1.4.16), encoded by vcp:H9L18_06575 or suu:M013TW_0135 or skl:C7J89_10895 or smus:C7J88_06165.
- H2O + Gp => Phosphate + Guanosine in the cytosol. 3'-nucleotidase (GMP) (EC 3.1.3.6), encoded by vcp:H9L18_06575 or suu:M013TW_0135 or skl:C7J89_10895 or smus:C7J88_06165.
- Guanosine + H2O <=> Guanine + beta-D-Ribofuranose in the cytosol. Guanosine ribohydrolase (EC 3.2.2.1), encoded by sje:AAV35_000745 or saue:RSAU_002117.
- deoxyribose-1-phosphate + Guanine => Deoxyguanosine + Phosphate in the cytosol. Deoxyguanosine:orthophosphate ribosyltransferase (EC 2.4.2.1, 2.4.2.4), encoded by sau:SA1940 or saue:RSAU_000090.
- ATP + Deoxyguanosine <=> ADP + H+ + dGMP in the cytosol. ATP:deoxyguanosine 5'-phosphotransferase (EC 2.7.1.113), encoded by sam:MW0512.
- dGMP + H2O => Phosphate + Deoxyguanosine in the cytosol. 2'-Deoxyguanosine 5'-monophosphate phosphohydrolase (EC 3.1.3.5), encoded by vcp:H9L18_06575 or msq:BKP64_14525 or sdp:NCTC12225_02140 or pgin:FRZ67_10295 or smus:C7J88_06165.
- ATP + H+ + dGMP <=> ADP + dGDP in the cytosol. Dgmp Phosphotransferase (EC 2.7.4.12, 2.7.4.8), encoded by sar:SAR1185.
- GDP + trdrd <=> H2O + dGDP + trdox in the cytosol. 2'-Deoxyguanosine 5'-diphosphate:oxidized-thioredoxin (EC 1.17.4.1), encoded by pzi:CWO85_01355 or sau:SA0687 or sam:MW0693.
- Phosphoenolpyruvate + H+ + dGDP <=> Pyruvate + dGTP in the cytosol. dATP:pyruvate O2-phosphotransferase (EC 2.7.1.40), encoded by suu:M013TW_1710.
- GDP + Phosphoenolpyruvate + H+ <=> Pyruvate + GTP in the cytosol. GTP:pyruvate 2-O-phosphotransferase (EC 2.7.1.40), encoded by suu:M013TW_1710.
- Phosphoenolpyruvate + H+ + dADP <=> Pyruvate + dATP in the cytosol. dATP:pyruvate 2-O-phosphotransferase (EC 2.7.1.40), encoded by suu:M013TW_1710.
- ATP + dADP <=> ADP + dATP in the cytosol. Dadp Phosphotransferase (EC 2.7.4.6), encoded by saue:RSAU_001339.
- H2O + dGTP => PPi + 2 H+ + dGMP in the cytosol. 2'-Deoxyguanosine 5'-triphosphate diphosphohydrolase (EC 3.6.1.-, 3.6.1.19), encoded by sala:ESZ53_13140 or sam:MW1034.
- ATP + dGDP <=> ADP + dGTP in the cytosol. Dgdp Phosphotransferase (EC 2.7.4.6), encoded by saue:RSAU_001339.
- ADP + trdrd <=> H2O + dADP + trdox in the cytosol. 2'-Deoxyadenosine 5'-diphosphate:oxidized-thioredoxin (EC 1.17.4.1), encoded by pzi:CWO85_01355 or sau:SA0687 or sam:MW0693.
- ATP + H+ + dAMP <=> ADP + dADP in the cytosol. Atp:Damp Phosphotransferase (EC 2.7.4.11, 2.7.4.3), encoded by saue:RSAU_002065.
- Guanine + Ribose 1-phosphate => Phosphate + Guanosine in the cytosol. Purine Nucleoside Phosphorylase (EC 2.4.2.1, 2.4.2.15), encoded by sau:SA1940 or saue:RSAU_000090.
- GMP + H2O <=> Phosphate + Guanosine in the cytosol. 5'-AMP nucleotidase (EC 3.1.3.5), encoded by vcp:H9L18_06575 or sdp:NCTC12225_02140 or pgin:FRZ67_10295 or smus:C7J88_06165.
- PRPP + Guanine => PPi + H+ + GMP in the cytosol. Diphosphate 5-Phospho-Alpha-D-Ribosyltransferase (EC 2.4.2.22, 2.4.2.7, 2.4.2.8), encoded by sau:SA0468 or suu:M013TW_1655 or syf:Synpcc7942_2454 or esg:EsVE80_15250 or sau:SA0373.
- NADPH + 2 H+ + GMP => NADP + NH3 + IMP in the cytosol. Inosine-5'-Phosphate:Nadp+ Oxidoreductase (Aminating) (EC 1.6.6.8, 1.7.1.7), encoded by sac:SACOL1371.
- IMP + H2O + NAD <=> XMP + NADH + H+ in the cytosol. IMP dehydrogenase (EC 1.1.1.205), encoded by bzg:C4H11_10405 or sau:SA0375.
- H2O + XMP => Phosphate + Xanthosine in the cytosol. Xanthosine 5'-Phosphate Phosphohydrolase (EC 3.1.3.5), encoded by vcp:H9L18_06575 or sdp:NCTC12225_02140 or pgin:FRZ67_10295 or smus:C7J88_06165.
- Xanthosine + H2O <=> D-Ribose + XAN in the cytosol. RXN0-363 (EC 3.2.2.1, 3.2.2.8), encoded by sje:AAV35_000745 or saue:RSAU_002117.
- XAN + Ribose 1-phosphate => Phosphate + Xanthosine in the cytosol. Xanthosine:Orthophosphate Ribosyltransferase (EC 2.4.2.-, 2.4.2.1), encoded by sau:SA1940 or saue:RSAU_000090.
- PRPP + XAN => PPi + H+ + XMP in the cytosol. Xmp:Pyrophosphate Phosphoribosyltransferase (EC 2.4.2.22, 2.4.2.8), encoded by sau:SA0468 or esg:EsVE80_15250 or sau:SA0373.
- ATP + NH3 + XMP => PPi + AMP + 3 H+ + GMP in the cytosol. Gmp Synthetase (EC 6.3.4.1, 6.3.5.2), encoded by lsz:JCM16776_0247 or sau:SA0376.
- ATP + H+ + GMP <=> ADP + GDP in the cytosol. Guanylate Kinase (EC 2.7.4.8), encoded by sar:SAR1185.
- H2O + ATP + L-Glutamine + XMP => PPi + AMP + L-Glutamate + 3 H+ + GMP in the cytosol. GMP synthase (EC 6.3.5.2), encoded by lsz:JCM16776_0247 or sau:SA0376.
- H2O + IMP <=> Phosphate + Inosine in the cytosol. 5'-AMP nucleotidase (EC 3.1.3.5, 3.1.3.99), encoded by vcp:H9L18_06575 or sdp:NCTC12225_02140 or pgin:FRZ67_10295 or smus:C7J88_06165.
- Inosine + H2O <=> HYXN + beta-D-Ribofuranose in the cytosol. Inosinase (EC 3.2.2.1, 3.2.2.2), encoded by sje:AAV35_000745 or saue:RSAU_002117.
- HYXN + Ribose 1-phosphate => Phosphate + Inosine in the cytosol. Inosine:Phosphate Alpha-D-Ribosyltransferase (EC 2.4.2.1, 2.4.2.15), encoded by sau:SA1940 or saue:RSAU_000090.
- HYXN + deoxyribose-1-phosphate => Deoxyinosine + Phosphate in the cytosol. Deoxyinosine:orthophosphate ribosyltransferase (EC 2.4.2.1, 2.4.2.4), encoded by sau:SA1940 or saue:RSAU_000090.
- PRPP + HYXN => PPi + H+ + IMP in the cytosol. Hypoxanthine Phosphoribosyltransferase (EC 2.4.2.8), encoded by sau:SA0468.
- GTP + L-Aspartate + IMP => Phosphate + GDP + 2 H+ + Adenylosuccinate in the cytosol. ADENYLOSUCCINATE-SYNTHASE-RXN (EC 6.3.4.4), encoded by sau:SA0016.
- Adenylosuccinate <=> AMP + Fumarate in the cytosol. 6-N-(1,2-dicarboxyethyl)AMP AMP-lyase (EC 4.3.2.2), encoded by suu:M013TW_1945.
- SAICAR <=> AICAR + Fumarate in the cytosol. 6-N-(1,2-Dicarboxyethyl)Amp Amp-Lyase (EC 4.3.2.2), encoded by suu:M013TW_1945.
- 10-Formyltetrahydrofolate + AICAR <=> FAICAR + Tetrahydrofolate in the cytosol. 10-Formyltetrahydrofolate:5'-phosphoribosyl-5-amino-4- (EC 2.1.2.3), encoded by saue:RSAU_000960.
- 10-Formyltetrahydrofolate + GAR <=> H+ + Tetrahydrofolate + N-Formyl-GAR in the cytosol. Phosphoribosylglycinamide Formyltransferase (EC 2.1.2.2), encoded by saue:RSAU_000959.
- L-Glutamine + N-Formyl-GAR + H2O + ATP => 5'-Phosphoribosylformylglycinamidine + ADP + Phosphate + L-Glutamate + H+ in the cytosol. Phosphoribosylformylglycinamidine Synthase (EC 6.3.5.3), encoded by taci:TDSAC_1210 or tnr:Thena_1233.
- ATP + 5'-Phosphoribosylformylglycinamidine <=> AIR + ADP + Phosphate + H+ in the cytosol. Phosphoribosylformylglycinamidine Cyclo-Ligase (EC 6.3.3.1), encoded by sac:SACOL1080.
- ATP + H2CO3 + AIR => 5-phosphoribosyl-5-carboxyaminoimidazole + ADP + Phosphate + 2 H+ in the cytosol. 5-Amino-1-(5-Phospho-D-Ribosyl)Imidazole:Carbon-Dioxide Ligase (Adp-Forming) (EC 6.3.4.18), encoded by suu:M013TW_0997.
- FAICAR => H2O + IMP in the cytosol. IMP 1,2-hydrolase (decyclizing) (EC 2.1.2.3, 3.5.4.10), encoded by saue:RSAU_000960.
- Adenosine + H2O <=> Adenine + beta-D-Ribofuranose in the cytosol. N-Ribosyladenine Ribohydrolase (EC 3.2.2.1, 3.2.2.7), encoded by sje:AAV35_000745 or saue:RSAU_002117.
- Phosphate + Adenosine <=> Adenine + Ribose 1-phosphate in the cytosol. Purine Nucleoside Phosphorylase (EC 2.4.2.1), encoded by sau:SA1940 or saue:RSAU_000090.
- Adenine + deoxyribose-1-phosphate => Deoxyadenosine + Phosphate in the cytosol. Deoxyadenosine:orthophosphate ribosyltransferase (EC 2.4.2.1), encoded by sau:SA1940 or saue:RSAU_000090.
- ATP + Deoxyadenosine <=> ADP + H+ + dAMP in the cytosol. ATP:deoxyadenosine 5'-phosphotransferase (EC 2.7.1.76), encoded by suu:M013TW_0543.
- dAMP + H2O => Phosphate + Deoxyadenosine in the cytosol. 2'-Deoxyadenosine 5'-monophosphate phosphohydrolase (EC 3.1.3.5), encoded by vcp:H9L18_06575 or msq:BKP64_14525 or sdp:NCTC12225_02140 or pgin:FRZ67_10295 or smus:C7J88_06165.
- PRPP + Adenine => PPi + AMP + H+ in the cytosol. ADENPRIBOSYLTRAN-RXN (EC 2.4.2.7, 2.4.2.8), encoded by sau:SA0468 or suu:M013TW_1655 or syf:Synpcc7942_2454.
- 2',3'-Cyclic AMP + H2O <=> 3'-AMP + H+ in the cytosol. 2',3'-Cyclic AMP 3'-nucleotidohydrolase (EC 3.1.4.16), encoded by vcp:H9L18_06575 or suu:M013TW_0135 or skl:C7J89_10895 or smus:C7J88_06165.
- H2O + 3'-AMP => Phosphate + Adenosine in the cytosol. 3'-Adenosine monophosphate phosphohydrolase (EC 3.1.3.6), encoded by vcp:H9L18_06575 or suu:M013TW_0135 or skl:C7J89_10895 or smus:C7J88_06165.
- ATP + Adenosine => ADP + AMP + H+ in the cytosol. ADENOSINE-KINASE-RXN (EC 2.7.1.20, 2.7.1.74), encoded by suu:M013TW_0543.
- H2O + AMP => Phosphate + Adenosine in the cytosol. 5'-Nucleotidase (EC 3.1.3.5), encoded by vcp:H9L18_06575 or sdp:NCTC12225_02140 or pgin:FRZ67_10295 or smus:C7J88_06165.
- ADPribose + H2O => AMP + 2 H+ + ribose-5-phosphate in the cytosol. Adp-Ribose Pyrophosphatase (EC 3.6.1.-, 3.6.1.13, 3.6.1.21), encoded by saue:RSAU_001367 or ans:ArsFIN_06650.
- 5-Amino-4-imidazolecarboxyamide + PRPP => AICAR + PPi + H+ in the cytosol. 1-(5'-Phosphoribosyl)-5-Amino-4-Imidazolecarboxamide:Pyrophosphate Phosphoribosyltransferase (EC 2.4.2.7), encoded by suu:M013TW_1655 or syf:Synpcc7942_2454.
- H2O + ATP => ADP + Phosphate + H+ in the cytosol. 3.6.4.9-RXN (EC 3.6.1.15, 3.6.1.3, 3.6.1.5), encoded by saue:RSAU_002398 or mmh:Mmah_1006 or gsa:FOC50_02905 or aaxa:NCTC10138_00241 or ccb:Clocel_1523 or abra:BN85309200.
- ATP => PPi + H+ + cAMP in the cytosol. Adenylate Cyclase, Nucleus (EC 4.6.1.1), encoded by ter:Tery_3412 or aba:Acid345_2395 or apm:HIMB5_00008340 or len:LEP3755_10520 or arp:NIES39_E02730 or bof:FQV39_14725 or lfs:HFV01_24045.
- cAMP + H2O => AMP + H+ in the cytosol. Adenosine 3',5'-Phosphate 5'-Nucleotidohydrolase, Nucleus (EC 3.1.4.17, 3.1.4.53), encoded by fsu:Fisuc_1441 or ccoh:SAMEA4530647_0482.
- GTP => cGMP + PPi + H+ in the cytosol. Guanylate Cyclase, Nucleus (EC 4.6.1.1, 4.6.1.2), encoded by ter:Tery_3412 or aba:Acid345_2395 or apm:HIMB5_00008340 or len:LEP3755_10520 or arp:NIES39_E02730 or bof:FQV39_14725 or lfs:HFV01_24045.
- 5'-Phosphoribosyl-4-carboxy-5-aminoimidazole + ATP + L-Aspartate => ADP + Phosphate + 2 H+ + SAICAR in the cytosol. Phosphoribosylaminoimidazole-Succinocarboxamide Synthetase (EC 6.3.2.6), encoded by suu:M013TW_0998.
- ATP + GTP <=> Guanosine 5'-triphosphate,3'-diphosphate + AMP + 2 H+ in the cytosol. Gtp Diphosphokinase (EC 2.7.6.5), encoded by sau:SA2297 or sar:SAR1714 or sau:SA0864.
- H2O + Guanosine 5'-triphosphate,3'-diphosphate => Phosphate + H+ + Guanosine 3',5'-bis(diphosphate) in the cytosol. Guanosine-5'-Triphosphate,3'-Diphosphate Pyrophosphatase (EC 3.6.1.11, 3.6.1.40), encoded by tav:G4V39_10830.
- Guanosine 3',5'-bis(diphosphate) + H2O => PPi + GDP in the cytosol. Guanosine-3',5'-bis(diphosphate) 3'-pyrophosphohydrolase (EC 3.1.7.2), encoded by sar:SAR1714.
- PPi + APS => ATP + Sulfate in the cytosol. Sulfate Adenylyltransferase (EC 2.7.7.4), encoded by pcay:FRD00_13355 or bju:BJ6T_83700 or aeh:Mlg_1260 or aoz:HUE56_19560 or pmob:HG718_01310 or gur:Gura_3828.
- ATP + APS <=> 3-phosphoadenylylsulfate + ADP + H+ in the cytosol. Adenylylsulfate Kinase (EC 2.7.1.25), encoded by pcay:FRD00_13355 or bju:BJ6T_83700 or aoz:HUE56_19560 or pmob:HG718_01310 or gur:Gura_3828.
- XTP + H2O => PPi + 2 H+ + XMP in the cytosol. XTP pyrophosphohydrolase (EC 3.6.1.-, 3.6.1.19, 3.6.1.66), encoded by sala:ESZ53_13140 or sam:MW1034.
- H2O + GTP => PPi + 2 H+ + GMP in the cytosol. GTP diphosphohydrolase (diphosphate-forming) (EC 3.6.1.19, 3.6.1.8), encoded by sala:ESZ53_13140 or sam:MW1034.
- ATP + IDP <=> ADP + ITP in the cytosol. ATP:IDP phosphotransferase (EC 2.7.4.6), encoded by saue:RSAU_001339.
- H2O + ITP => PPi + 2 H+ + IMP in the cytosol. Inosine 5'-triphosphate pyrophosphohydrolase (EC 3.6.1.-, 3.6.1.19, 3.6.1.8), encoded by sala:ESZ53_13140 or sam:MW1034.
- =>. ATP:ADP phosphatransferase, encoded by saue:RSAU_001339. Closed in the default model.
- ATP + GDP <=> ADP + GTP in the cytosol. Gdp Phosphotransferase (EC 2.7.4.6), encoded by saue:RSAU_001339.
- dIDP + ATP <=> dITP + ADP in the cytosol. Atp:Didp Phosphotransferase (EC 2.7.4.6), encoded by saue:RSAU_001339.
- dITP + H2O => dIMP + PPi + 2 H+ in the cytosol. 2'-Deoxyinosine-5'-triphosphate pyrophosphohydrolase (EC 3.6.1.-, 3.6.1.19), encoded by sala:ESZ53_13140 or sam:MW1034.
- Urate + NADH + O2 + H+ => 5-Hydroxyisourate + H2O + NAD in the cytosol. Urate,Nadh:Oxygen Oxidoreductase (5-Hydroxyisourate Forming) (EC 1.14.13.113), encoded by rst:ATY39_11355 or kgy:EHF36_08190.
- ADP + 2 H+ + Carbamoylphosphate => ATP + CO2 + NH3 in the cytosol. ATP:carbamate phosphotransferase (EC 2.7.2.2), encoded by suj:SAA6159_02528 or sah:SaurJH1_1253.
- ATP + AMP + H+ <=> 2 ADP in the cytosol. Adenylokinase (EC 2.7.4.3), encoded by saue:RSAU_002065.
- 5'-Phosphoribosyl-4-carboxy-5-aminoimidazole => H+ + 5-phosphoribosyl-5-carboxyaminoimidazole in the cytosol. 5-carboxyamino-1-(5-phospho-D-ribosyl)imidazole carboxymutase (EC 5.4.99.18), encoded by suu:M013TW_0996.
- H2O + L-Glutamine + PRPP => PPi + L-Glutamate + H+ + 5-Phosphoribosylamine in the cytosol. Glutamine Ribosylpyrophosphate 5-Phosphate Amidotransferase (EC 2.4.2.14), encoded by suu:M013TW_1002.
- 5-Phosphoribosylamine + ATP + Glycine => GAR + ADP + Phosphate + H+ in the cytosol. Phosphoribosylglycinamide Synthetase (EC 6.3.4.13), encoded by saue:RSAU_000961.

Genes: mmal:CKJ54_13250, bzg:C4H11_10405, sau:SA0375, saue:RSAU_000961, sje:AAV35_000745, saue:RSAU_002117, sau:SA1940, saue:RSAU_000090, vcp:H9L18_06575, suu:M013TW_0135, skl:C7J89_10895, smus:C7J88_06165, sdp:NCTC12225_02140, pgin:FRZ67_10295, msq:BKP64_14525, taci:TDSAC_1210, tnr:Thena_1233, sau:SA0468, suu:M013TW_1655, syf:Synpcc7942_2454, esg:EsVE80_15250, sau:SA0373, saue:RSAU_001367, ans:ArsFIN_06650, sam:MW0512, suu:M013TW_1945, sac:SACOL1371, suu:M013TW_0543, saue:RSAU_002398, mmh:Mmah_1006, gsa:FOC50_02905, aaxa:NCTC10138_00241, ccb:Clocel_1523, abra:BN85309200, fsu:Fisuc_1441, ccoh:SAMEA4530647_0482, ter:Tery_3412, aba:Acid345_2395, apm:HIMB5_00008340, len:LEP3755_10520, arp:NIES39_E02730, bof:FQV39_14725, lfs:HFV01_24045, suu:M013TW_0998, sau:SA2297, sar:SAR1714, sau:SA0864, pcay:FRD00_13355, bju:BJ6T_83700, aeh:Mlg_1260, aoz:HUE56_19560, pmob:HG718_01310, gur:Gura_3828, sac:SACOL1080, pzi:CWO85_01355, sau:SA0687, sam:MW0693, suu:M013TW_1710, sala:ESZ53_13140, sam:MW1034, saue:RSAU_001339, rst:ATY39_11355, kgy:EHF36_08190, suj:SAA6159_02528, sah:SaurJH1_1253, saue:RSAU_002065, suu:M013TW_0997, lsz:JCM16776_0247, sau:SA0376, saue:RSAU_000959, suu:M013TW_0996, saue:RSAU_000960, suu:M013TW_1002, sar:SAR1185, tav:G4V39_10830, sau:SA0016